EMBL GEMs Erythrobacter litoralis DSM 8509: Lipopolysaccharide Biosynthesis / Recycling
Organism: Erythrobacter litoralis DSM 8509
4 reactions.
The model file names no subsystems; reactions are grouped by the subsystem or pathway that their identifiers have in BiGG, VMH, KEGG or MetaCyc, so a group may be only a fragment of its pathway.

reaction | equation | compartment | EC | gene rule | PMID
OGLT: Galactosyltransferase LPS O antigen biosynthesis | Undecaprenyl phosphate + UDPgalactose -> UMP + Undecaprenyl-diphosphate-galactose | cytosol | - | - | -
ORLT: Rhamnosyl transferase LPS O antigen biosynthesis | DTDP-L-rhamnose + Undecaprenyl-diphosphate-galactose -> DTDP + H+ + Undecaprenyl-diphosphate-galactose-rhamnose | cytosol | - | - | -
OMLT: Mannosyl transferase LPS O antigen biosynthesis | GDP-D-mannose + Undecaprenyl-diphosphate-galactose-rhamnose -> GDP + H+ + Undecaprenyl-diphosphate-galactose-rhamnose-mannose | cytosol | - | - | -
OALT: Abequosyl transferase LPS O antigen biosynthesis | Undecaprenyl-diphosphate-galactose-rhamnose-mannose + CDP-abequose -> CDP + H+ + Undecaprenyl diphosphate galactose-rhamnose-mannose-abequose | cytosol | - | - | -